Butirosin and neomycin biosynthesis in Bacillus subtilis subsp. natto (strain BEST195)
Subsystem of Path2Models BMID000000142630, a genome-scale metabolic model of Bacillus subtilis subsp. natto (strain BEST195). It holds 1 reaction and 1 gene.
The model assigns no subsystems; reactions are grouped by the KEGG pathway of their KEGG reaction, so a group may be only a fragment of its pathway. Arrows are two-way because the pipeline did not curate directions.

reaction | equation | compartment | EC | gene rule | PMID
MNXR2720_i: ATP:D-glucose 6-phosphotransferase | H(+) + beta-D-glucose 6-phosphate(2-) + ADP ⇌ ATP + D-glucopyranose | intracellular | 2.7.1.1, 2.7.1.2 | BSNT_03710 | -